One subsystem of AGORA2 Streptococcus intermedius F0413, a genome-scale metabolic model of Streptococcus intermedius F0413, version 2.01: 111 reactions and 5 genes.

reaction | equation | compartment | EC | gene rule | PMID
10-methyl-undecanoyl-ACPmalonyl-[acyl-carrier-protein] C-acyltransferase (decarboxylating) | 10-methyl-undecanoyl-ACP + proton + Malonyl-[acyl-carrier protein] -> 12-methyl-3-oxo-tridecanoyl-ACP + acyl carrier protein + Carbon dioxide | cytosol | 2.3.1.41 | HMPREF9177_RS05380 and HMPREF9177_RS05405 | -
12-methyl-3-oxo-tridecanoyl-ACPNADP+ oxidoreductase | 12-methyl-3-oxo-tridecanoyl-ACP + proton + Nicotinamide adenine dinucleotide phosphate - reduced <-> 12-methyl-3-hydroxy-tridecanoyl-ACP + Nicotinamide adenine dinucleotide phosphate | cytosol | 1.1.1.100 | HMPREF9177_RS05385 | -
12-methyl-tridecanoyl-ACPmalonyl-[acyl-carrier-protein] C-acyltransferase (decarboxylating) | 12-methyl-tridecanoyl-ACP + proton + Malonyl-[acyl-carrier protein] -> 14-methyl-3-oxo-pentadecanoyl-ACP + acyl carrier protein + Carbon dioxide | cytosol | 2.3.1.41 | HMPREF9177_RS05380 and HMPREF9177_RS05405 | -
14-methyl-3-oxo-pentadecanoyl-ACPNADP+ oxidoreductase | 14-methyl-3-oxo-pentadecanoyl-ACP + proton + Nicotinamide adenine dinucleotide phosphate - reduced <-> 14-methyl-3-hydroxy-pentadecanoyl-ACP + Nicotinamide adenine dinucleotide phosphate | cytosol | 1.1.1.100 | HMPREF9177_RS05385 | -
2-methylpropionyl-ACPmalonyl-[acyl-carrier-protein] C-acyltransferase (decarboxylating) | 2-methylpropionyl-ACP,isobutyryl-ACP + proton + Malonyl-[acyl-carrier protein] -> 4-methyl-3-oxo-pentanoyl-ACP + acyl carrier protein + Carbon dioxide | cytosol | 2.3.1.41 | HMPREF9177_RS05380 and HMPREF9177_RS05405 | -
4-methyl-3-oxo-pentanoyl-ACPNADP+ oxidoreductase | 4-methyl-3-oxo-pentanoyl-ACP + proton + Nicotinamide adenine dinucleotide phosphate - reduced <-> 4-methyl-3-hydroxy-pentanoyl-ACP + Nicotinamide adenine dinucleotide phosphate | cytosol | 1.1.1.100 | HMPREF9177_RS05385 | -
3-methylbutanoyl-ACPmalonyl-[acyl-carrier-protein] C-acyltransferase (decarboxylating) | 3-methylbutanoyl-ACP,isovaleryl-ACP + proton + Malonyl-[acyl-carrier protein] -> 5-methyl-3-oxo-hexanoyl-ACP + acyl carrier protein + Carbon dioxide | cytosol | 2.3.1.41 | HMPREF9177_RS05405 and HMPREF9177_RS05380 | -
5-methyl-3-oxo-hexanoyl-ACPNADP+ oxidoreductase | 5-methyl-3-oxo-hexanoyl-ACP + proton + Nicotinamide adenine dinucleotide phosphate - reduced <-> 5-methyl-3-hydroxy-hexanoyl-ACP + Nicotinamide adenine dinucleotide phosphate | cytosol | 1.1.1.100 | HMPREF9177_RS05385 | -
5-methyl-3-hydroxy-hexanoyl-ACP hydro-lyase | 5-methyl-3-hydroxy-hexanoyl-ACP -> 5-methyl-trans-hex-2-enoyl-ACP + Water | cytosol | 4.2.1.59 | - | -
5-methyl-trans-hex-2-enoyl-ACPNAD+ oxidoreductase (A-specific) | 5-methyl-trans-hex-2-enoyl-ACP + proton + Nicotinamide adenine dinucleotide - reduced -> 5-methyl-hexanoyl-ACP + Nicotinamide adenine dinucleotide | cytosol | 1.3.1.9 | - | -
5-methyl-hexanoyl-ACPmalonyl-[acyl-carrier-protein] C-acyltransferase (decarboxylating) | 5-methyl-hexanoyl-ACP + proton + Malonyl-[acyl-carrier protein] -> 7-methyl-3-oxo-octanoyl-ACP + acyl carrier protein + Carbon dioxide | cytosol | 2.3.1.41 | HMPREF9177_RS05405 and HMPREF9177_RS05380 | -
7-methyl-3-oxo-octanoyl-ACPNADP+ oxidoreductase | 7-methyl-3-oxo-octanoyl-ACP + proton + Nicotinamide adenine dinucleotide phosphate - reduced <-> 7-methyl-3-hydroxy-octanoyl-ACP + Nicotinamide adenine dinucleotide phosphate | cytosol | 1.1.1.100 | HMPREF9177_RS05385 | -
7-methyl-3-hydroxy-octanoyl-ACP hydro-lyase | 7-methyl-3-hydroxy-octanoyl-ACP -> 7-methyl-trans-oct-2-enoyl-ACP + Water | cytosol | 4.2.1.59 | - | -
7-methyl-trans-oct-2-enoyl-ACPNAD+ oxidoreductase (A-specific) | 7-methyl-trans-oct-2-enoyl-ACP + proton + Nicotinamide adenine dinucleotide - reduced -> 7-methyl-octanoyl-ACP + Nicotinamide adenine dinucleotide | cytosol | 1.3.1.9 | - | -
7-methyl-octanoyl-ACPmalonyl-[acyl-carrier-protein] C-acyltransferase (decarboxylating) | 7-methyl-octanoyl-ACP + proton + Malonyl-[acyl-carrier protein] -> 9-methyl-3-oxo-decanoyl-ACP + acyl carrier protein + Carbon dioxide | cytosol | 2.3.1.41 | HMPREF9177_RS05380 and HMPREF9177_RS05405 | -
9-methyl-3-oxo-decanoyl-ACPNADP+ oxidoreductase | 9-methyl-3-oxo-decanoyl-ACP + proton + Nicotinamide adenine dinucleotide phosphate - reduced <-> 9-methyl-3-hydroxy-decanoyl-ACP + Nicotinamide adenine dinucleotide phosphate | cytosol | 1.1.1.100 | HMPREF9177_RS05385 | -
9-methyl-3-hydroxy-decanoyl-ACP hydro-lyase | 9-methyl-3-hydroxy-decanoyl-ACP -> 9-methyl-trans-dec-2-enoyl-ACP + Water | cytosol | 4.2.1.59 | - | -
9mtdec2eACP[c][e]:nad[c]P+ oxidoreductase (A-specific | 9-methyl-trans-dec-2-enoyl-ACP + proton + Nicotinamide adenine dinucleotide phosphate - reduced -> 9-methyl-decanoyl-ACP + Nicotinamide adenine dinucleotide phosphate | cytosol | 1.3.1.10 | - | -
9-methyl-decanoyl-ACPmalonyl-[acyl-carrier-protein] C-acyltransferase (decarboxylating) | 9-methyl-decanoyl-ACP + proton + Malonyl-[acyl-carrier protein] -> 11-methyl-3-oxo-dodecanoyl-ACP + acyl carrier protein + Carbon dioxide | cytosol | 2.3.1.41 | HMPREF9177_RS05380 and HMPREF9177_RS05405 | -
11-methyl-3-oxo-dodecanoyl-ACPNADP+ oxidoreductase | 11-methyl-3-oxo-dodecanoyl-ACP + proton + Nicotinamide adenine dinucleotide phosphate - reduced <-> 11-methyl-3-hydroxy-dodecanoyl-ACP + Nicotinamide adenine dinucleotide phosphate | cytosol | 1.1.1.100 | HMPREF9177_RS05385 | -
11-methyl-3-hydroxy-dodecanoyl-ACP hydro-lyase | 11-methyl-3-hydroxy-dodecanoyl-ACP -> 11-methyl-trans-dodec-2-enoyl-ACP + Water | cytosol | 4.2.1.59 | - | -
11-methyl-trans-dodec-2-enoyl-ACPNAD+ oxidoreductase (A-specific) | 11-methyl-trans-dodec-2-enoyl-ACP + proton + Nicotinamide adenine dinucleotide - reduced -> 11-methyl-dodecanoyl-ACP + Nicotinamide adenine dinucleotide | cytosol | 1.3.1.9 | - | -
11-methyl-dodecanoyl-ACPmalonyl-[acyl-carrier-protein] C-acyltransferase (decarboxylating) | 11-methyl-dodecanoyl-ACP + proton + Malonyl-[acyl-carrier protein] -> 13-methyl-3-oxo-tetra-decanoyl-ACP + acyl carrier protein + Carbon dioxide | cytosol | 2.3.1.41 | HMPREF9177_RS05405 and HMPREF9177_RS05380 | -
13-methyl-3-oxo-tetra-decanoyl-ACPNADP+ oxidoreductase | 13-methyl-3-oxo-tetra-decanoyl-ACP + proton + Nicotinamide adenine dinucleotide phosphate - reduced <-> 13-methyl-3-hydroxy-tetra-decanoyl-ACP + Nicotinamide adenine dinucleotide phosphate | cytosol | 1.1.1.100 | HMPREF9177_RS05385 | -
13-methyl-3-hydroxy-tetra-decanoyl-ACP hydro-lyase | 13-methyl-3-hydroxy-tetra-decanoyl-ACP -> 13-methyl-trans-tetra-dec-2-enoyl-ACP + Water | cytosol | 4.2.1.59 | - | -
13-methyl-trans-tetra-dec-2-enoyl-ACPNAD+ oxidoreductase (A-specific) | 13-methyl-trans-tetra-dec-2-enoyl-ACP + proton + Nicotinamide adenine dinucleotide - reduced -> 13-methyl-tetra-decanoyl-ACP + Nicotinamide adenine dinucleotide | cytosol | 1.3.1.9 | - | -
13-methyl-tetra-decanoyl-ACPmalonyl-[acyl-carrier-protein] C-acyltransferase (decarboxylating) | 13-methyl-tetra-decanoyl-ACP + proton + Malonyl-[acyl-carrier protein] -> 15-methyl-3-oxo-hexa-decanoyl-ACP + acyl carrier protein + Carbon dioxide | cytosol | 2.3.1.41 | HMPREF9177_RS05405 and HMPREF9177_RS05380 | -
15-methyl-3-oxo-hexa-decanoyl-ACPNADP+ oxidoreductase | 15-methyl-3-oxo-hexa-decanoyl-ACP + proton + Nicotinamide adenine dinucleotide phosphate - reduced <-> 15-methyl-3-hydroxy-hexa-decanoyl-ACP + Nicotinamide adenine dinucleotide phosphate | cytosol | 1.1.1.100 | HMPREF9177_RS05385 | -
15-methyl-3-hydroxy-hexa-decanoyl-ACP hydro-lyase | 15-methyl-3-hydroxy-hexa-decanoyl-ACP -> 15-methyl-trans-hexa-dec-2-enoyl-ACP + Water | cytosol | 4.2.1.59 | - | -
15-methyl-trans-hexa-dec-2-enoyl-ACPNAD+ oxidoreductase (A-specific) | 15-methyl-trans-hexa-dec-2-enoyl-ACP + proton + Nicotinamide adenine dinucleotide - reduced -> 15-methyl-hexa-decanoyl-ACP + Nicotinamide adenine dinucleotide | cytosol | 1.3.1.9 | - | -
4-methyl-3-oxo-hexanoyl-ACPmalonyl-[acyl-carrier-protein] C-acyltransferase (decarboxylating) | 2-methylbutanoyl-ACP,2-methylbutyryl-ACP + proton + Malonyl-[acyl-carrier protein] -> 4-methyl-3-oxo-hexanoyl-ACP + acyl carrier protein + Carbon dioxide | cytosol | 2.3.1.41 | HMPREF9177_RS05380 and HMPREF9177_RS05405 | -
4-methyl-3-oxo-hexanoyl-ACPNADP+ oxidoreductase | 4-methyl-3-oxo-hexanoyl-ACP + proton + Nicotinamide adenine dinucleotide phosphate - reduced <-> 4-methyl-3-hydroxy-hexanoyl-ACP + Nicotinamide adenine dinucleotide phosphate | cytosol | 1.1.1.100 | HMPREF9177_RS05385 | -
4-methyl-3-hydroxy-hexanoyl-ACP hydro-lyase | 4-methyl-3-hydroxy-hexanoyl-ACP -> 4-methyl-trans-hex-2-enoyl-ACP + Water | cytosol | 4.2.1.59 | - | -
4-methyl-trans-hex-2-enoyl-ACPNAD+ oxidoreductase (A-specific) | 4-methyl-trans-hex-2-enoyl-ACP + proton + Nicotinamide adenine dinucleotide - reduced -> 4-methyl-hexanoyl-ACP + Nicotinamide adenine dinucleotide | cytosol | 1.3.1.9 | - | -
4-methyl-hexanoyl-ACPmalonyl-[acyl-carrier-protein] C-acyltransferase (decarboxylating) | 4-methyl-hexanoyl-ACP + proton + Malonyl-[acyl-carrier protein] -> 6-methyl-3-oxo-octanoyl-ACP + acyl carrier protein + Carbon dioxide | cytosol | 2.3.1.41 | HMPREF9177_RS05405 and HMPREF9177_RS05380 | -
6-methyl-3-oxo-octanoyl-ACPNADP+ oxidoreductase | 6-methyl-3-oxo-octanoyl-ACP + proton + Nicotinamide adenine dinucleotide phosphate - reduced <-> 6-methyl-3-hydroxy-octanoyl-ACP + Nicotinamide adenine dinucleotide phosphate | cytosol | 1.1.1.100 | HMPREF9177_RS05385 | -
6-methyl-3-hydroxy-octanoyl-ACP hydro-lyase | 6-methyl-3-hydroxy-octanoyl-ACP -> 6-methyl-trans-oct-2-enoyl-ACP + Water | cytosol | 4.2.1.59 | - | -
6-methyl-trans-oct-2-enoyl-ACPNAD+ oxidoreductase (A-specific) | 6-methyl-trans-oct-2-enoyl-ACP + proton + Nicotinamide adenine dinucleotide - reduced -> 6-methyl-octanoyl-ACP + Nicotinamide adenine dinucleotide | cytosol | 1.3.1.9 | - | -
6-methyl-octanoyl-ACPmalonyl-[acyl-carrier-protein] C-acyltransferase (decarboxylating) | 6-methyl-octanoyl-ACP + proton + Malonyl-[acyl-carrier protein] -> 8-methyl-3-oxo-decanoyl-ACP + acyl carrier protein + Carbon dioxide | cytosol | 2.3.1.41 | HMPREF9177_RS05380 and HMPREF9177_RS05405 | -
8-methyl-3-oxo-decanoyl-ACPNADP+ oxidoreductase | 8-methyl-3-oxo-decanoyl-ACP + proton + Nicotinamide adenine dinucleotide phosphate - reduced <-> 8-methyl-3-hydroxy-decanoyl-ACP + Nicotinamide adenine dinucleotide phosphate | cytosol | 1.1.1.100 | HMPREF9177_RS05385 | -
8-methyl-3-hydroxy-decanoyl-ACP hydro-lyase | 8-methyl-3-hydroxy-decanoyl-ACP -> 8-methyl-trans-dec-2-enoyl-ACP + Water | cytosol | 4.2.1.59 | - | -
8mtdec2eACP[c][e]:nad[c]P+ oxidoreductase (A-specific) | 8-methyl-trans-dec-2-enoyl-ACP + proton + Nicotinamide adenine dinucleotide phosphate - reduced -> 8-methyl-decanoyl-ACP + Nicotinamide adenine dinucleotide phosphate | cytosol | 1.3.1.10 | - | -
8-methyl-decanoyl-ACPmalonyl-[acyl-carrier-protein] C-acyltransferase (decarboxylating) | 8-methyl-decanoyl-ACP + proton + Malonyl-[acyl-carrier protein] -> 10-methyl-3-oxo-dodecanoyl-ACP + acyl carrier protein + Carbon dioxide | cytosol | 2.3.1.41 | HMPREF9177_RS05405 and HMPREF9177_RS05380 | -
10-methyl-3-oxo-dodecanoyl-ACPNADP+ oxidoreductase | 10-methyl-3-oxo-dodecanoyl-ACP + proton + Nicotinamide adenine dinucleotide phosphate - reduced <-> 10-methyl-3-hydroxy-dodecanoyl-ACP + Nicotinamide adenine dinucleotide phosphate | cytosol | 1.1.1.100 | HMPREF9177_RS05385 | -
10-methyl-3-hydroxy-dodecanoyl-ACP hydro-lyase | 10-methyl-3-hydroxy-dodecanoyl-ACP -> 10-methyl-trans-dodec-2-enoyl-ACP + Water | cytosol | 4.2.1.59 | - | -
10-methyl-trans-dodec-2-enoyl-ACPNAD+ oxidoreductase (A-specific) | 10-methyl-trans-dodec-2-enoyl-ACP + proton + Nicotinamide adenine dinucleotide - reduced -> 10-methyl-dodecanoyl-ACP + Nicotinamide adenine dinucleotide | cytosol | 1.3.1.9 | - | -
10-methyl-dodecanoyl-ACPmalonyl-[acyl-carrier-protein] C-acyltransferase (decarboxylating) | 10-methyl-dodecanoyl-ACP + proton + Malonyl-[acyl-carrier protein] -> 12-methyl-3-oxo-tetra-decanoyl-ACP + acyl carrier protein + Carbon dioxide | cytosol | 2.3.1.41 | HMPREF9177_RS05405 and HMPREF9177_RS05380 | -
12-methyl-3-oxo-tetra-decanoyl-ACPNADP+ oxidoreductase | 12-methyl-3-oxo-tetra-decanoyl-ACP + proton + Nicotinamide adenine dinucleotide phosphate - reduced <-> 12-methyl-3-hydroxy-tetra-decanoyl-ACP + Nicotinamide adenine dinucleotide phosphate | cytosol | 1.1.1.100 | HMPREF9177_RS05385 | -
12-methyl-3-hydroxy-tetra-decanoyl-ACP hydro-lyase | 12-methyl-3-hydroxy-tetra-decanoyl-ACP -> 12-methyl-trans-tetra-dec-2-enoyl-ACP + Water | cytosol | 4.2.1.59 | - | -
12-methyl-trans-tetra-dec-2-enoyl-ACPNAD+ oxidoreductase (A-specific) | 12-methyl-trans-tetra-dec-2-enoyl-ACP + proton + Nicotinamide adenine dinucleotide - reduced -> 12-methyl-tetra-decanoyl-ACP + Nicotinamide adenine dinucleotide | cytosol | 1.3.1.9 | - | -
12-methyl-tetra-decanoyl-ACPmalonyl-[acyl-carrier-protein] C-acyltransferase (decarboxylating) | 12-methyl-tetra-decanoyl-ACP + proton + Malonyl-[acyl-carrier protein] -> 14-methyl-3-oxo-hexa-decanoyl-ACP + acyl carrier protein + Carbon dioxide | cytosol | 2.3.1.41 | HMPREF9177_RS05405 and HMPREF9177_RS05380 | -
14-methyl-3-oxo-hexa-decanoyl-ACPNADP+ oxidoreductase | 14-methyl-3-oxo-hexa-decanoyl-ACP + proton + Nicotinamide adenine dinucleotide phosphate - reduced <-> 14-methyl-3-hydroxy-hexa-decanoyl-ACP + Nicotinamide adenine dinucleotide phosphate | cytosol | 1.1.1.100 | HMPREF9177_RS05385 | -
14-methyl-3-hydroxy-hexa-decanoyl-ACP hydro-lyase | 14-methyl-3-hydroxy-hexa-decanoyl-ACP -> 14-methyl-trans-hexa-dec-2-enoyl-ACP + Water | cytosol | 4.2.1.59 | - | -
14-methyl-trans-hexa-dec-2-enoyl-ACPNAD+ oxidoreductase (A-specific) | 14-methyl-trans-hexa-dec-2-enoyl-ACP + proton + Nicotinamide adenine dinucleotide - reduced -> 14-methyl-hexa-decanoyl-ACP + Nicotinamide adenine dinucleotide | cytosol | 1.3.1.9 | - | -
4-methyl-pentanoyl-ACPmalonyl-[acyl-carrier-protein] C-acyltransferase (decarboxylating) | 4-methyl-pentanoyl-ACP + proton + Malonyl-[acyl-carrier protein] -> 6-methyl-3-oxo-heptanoyl-ACP + acyl carrier protein + Carbon dioxide | cytosol | 2.3.1.41 | HMPREF9177_RS05380 and HMPREF9177_RS05405 | -
6-methyl-3-oxo-heptanoyl-ACPNADP+ oxidoreductase | 6-methyl-3-oxo-heptanoyl-ACP + proton + Nicotinamide adenine dinucleotide phosphate - reduced <-> 6-methyl-3-hydroxy-heptanoyl-ACP + Nicotinamide adenine dinucleotide phosphate | cytosol | 1.1.1.100 | HMPREF9177_RS05385 | -
6-methyl-heptanoyl-ACPmalonyl-[acyl-carrier-protein] C-acyltransferase (decarboxylating) | 6-methyl-heptanoyl-ACP + proton + Malonyl-[acyl-carrier protein] -> 8-methyl-3-oxo-nonanoyl-ACP + acyl carrier protein + Carbon dioxide | cytosol | 2.3.1.41 | HMPREF9177_RS05405 and HMPREF9177_RS05380 | -
8-methyl-3-oxo-nonanoyl-ACPNADP+ oxidoreductase | 8-methyl-3-oxo-nonanoyl-ACP + proton + Nicotinamide adenine dinucleotide phosphate - reduced <-> 8-methyl-3-hydroxy-nonanoyl-ACP + Nicotinamide adenine dinucleotide phosphate | cytosol | 1.1.1.100 | HMPREF9177_RS05385 | -
8-methyl-nonanoyl-ACPmalonyl-[acyl-carrier-protein] C-acyltransferase (decarboxylating) | 8-methyl-nonanoyl-ACP + proton + Malonyl-[acyl-carrier protein] -> 10-methyl-3-oxo-undecanoyl-ACP + acyl carrier protein + Carbon dioxide | cytosol | 2.3.1.41 | HMPREF9177_RS05380 and HMPREF9177_RS05405 | -
10-methyl-3-oxo-undecanoyl-ACPNADP+ oxidoreductase | 10-methyl-3-oxo-undecanoyl-ACP + proton + Nicotinamide adenine dinucleotide phosphate - reduced <-> 10-methyl-3-hydroxy-undecanoyl-ACP + Nicotinamide adenine dinucleotide phosphate | cytosol | 1.1.1.100 | HMPREF9177_RS05385 | -
3-hydroxyacyl-CoA dehydratase (3-hydroxybutanoyl-CoA) | (S)-3-hydroxybutanoyl-CoA(4-) <-> crotonoyl-CoA(4-) + Water | cytosol | 4.2.1.17 | WP_003073881.1 | -
3-hydroxyacyl-CoA dehydratase (3-hydroxyisobutyryl-CoA) | 2-Methylprop-2-enoyl-CoA + Water -> (S)-3-Hydroxyisobutyryl-CoA | cytosol | 4.2.1.17 | WP_003073881.1 | -
3-hydroxyacyl-CoA dehydratase (3-hydroxyoctanoyl-CoA) | (S)-3-Hydroxyoctanoyl-CoA <-> Water + trans-Oct-2-enoyl-CoA | cytosol | 4.2.1.17 | WP_003073881.1 | -
3-hydroxyacyl-CoA dehydratase (3-hydroxydecanoyl-CoA) | (S)-3-Hydroxydecanoyl-CoA <-> trans-Dec-2-enoyl-CoA + Water | cytosol | 4.2.1.17 | WP_003073881.1 | -
3-hydroxyacyl-CoA dehydratase (3-hydroxydodecanoyl-CoA) | (S)-3-Hydroxydodecanoyl-CoA <-> trans-Dodec-2-enoyl-CoA + Water | cytosol | 4.2.1.17 | WP_003073881.1 | -
3-hydroxyacyl-CoA dehydratase (3-hydroxytetradecanoyl-CoA) | (S)-3-Hydroxytetradecanoyl-CoA <-> Water + trans-Tetradec-2-enoyl-CoA | cytosol | 4.2.1.17 | WP_003073881.1 | -
3-hydroxyacyl-CoA dehydratase (3-hydroxyhexadecanoyl-CoA) | (S)-3-Hydroxyhexadecanoyl-CoA <-> Water + trans-Hexadec-2-enoyl-CoA | cytosol | 4.2.1.17 | WP_003073881.1 | -
2-Methylprop-2-enoyl-CoA (2-Methylbut-2-enoyl-CoA) | 2-methylcrotonoyl-CoA(4-) + Water <-> (2S,3S)-3-hydroxy-2-methylbutanoyl-CoA(4-) | cytosol | 4.2.1.17 | WP_003073881.1 | -
Fatty-Acid- Coenzyme A Ligase (Tetradecanoate) | ATP + Coenzyme A + tetradecanoate (n-C14:0) -> AMP + Diphosphate + Tetradecanoyl-CoA (n-C14:0CoA) | cytosol | 6.2.1.3 | HMPREF9177_RS05965 | -
C160 Fatty Acid Activation | ATP + Coenzyme A + Hexadecanoate (n-C16:0) -> AMP + Palmitoyl-CoA (n-C16:0CoA) + Diphosphate | cytosol | 6.2.1.3 | HMPREF9177_RS05965 | -
Fatty-Acid- Coenzyme A Ligase (Hexadecenoate) | ATP + Coenzyme A + Hexadecenoate (n-C16:1) <-> AMP + Hexadecenoyl-CoA (n-C16:1CoA) + Diphosphate | cytosol | - | HMPREF9177_RS05965 | -
C180 Fatty Acid Activation | ATP + Coenzyme A + octadecanoate (n-C18:0) -> AMP + Diphosphate + Stearoyl-CoA (n-C18:0CoA) | cytosol | 6.2.1.3 | HMPREF9177_RS05965 | -
C181 Fatty Acid Activation | ATP + Coenzyme A + octadecenoate (n-C18:1) -> AMP + Octadecenoyl-CoA (n-C18:1CoA) + Diphosphate | cytosol | 6.2.1.3 | HMPREF9177_RS05965 | -
fatty-acid--CoA ligase (ANTEISO15) | ATP + Coenzyme A + Fatty acid (Anteiso-C15:0) <-> fa4coa,Anteiso-C15:0 CoA Anteisopentadecanoyl-CoA + AMP + Diphosphate | cytosol | 6.2.1.3 | HMPREF9177_RS05965 | -
fatty-acid--CoA ligase (ANTEISO17) | ATP + Coenzyme A + Fatty acid (Anteiso-C17:0) <-> fa12coa,Anteiso-C17:0 CoA Anteisoheptadecanoyl-CoA + AMP + Diphosphate | cytosol | 6.2.1.3 | HMPREF9177_RS05965 | -
fatty-acid--CoA ligase (ISO14) | ATP + Coenzyme A + Fatty acid (Iso-C14:0) <-> AMP + fa1coa,Iso-C14:0 CoA Isotetradecanoyl-CoA + Diphosphate | cytosol | 6.2.1.3 | HMPREF9177_RS05965 | -
fatty-acid--CoA ligase (ISO15) | ATP + Coenzyme A + Fatty acid (Iso-C15:0) <-> AMP + fa3coa,Iso-C15:0 CoA Isopentadecanoyl-CoA + Diphosphate | cytosol | 6.2.1.3 | HMPREF9177_RS05965 | -
fatty-acid--CoA ligase (ISO16) | ATP + Coenzyme A + Fatty acid (iso-C16:0) <-> AMP + fa6coa,Iso-C16:0 CoA Isohexadecanoyl-CoA + Diphosphate | cytosol | 6.2.1.3 | HMPREF9177_RS05965 | -
fatty-acid--CoA ligase (ISO17) | ATP + Coenzyme A + Fatty acid (Iso-C17:0) <-> AMP + fa11coa, Iso-C17:0 CoA Isoheptadecanoyl-CoA + Diphosphate | cytosol | 6.2.1.3 | HMPREF9177_RS05965 | -
beta-ketoacyl-ACP synthase | Acetyl-ACP + proton + Malonyl-[acyl-carrier protein] -> acyl carrier protein + Acetoacetyl-ACP + Carbon dioxide | cytosol | 2.3.1.41 | HMPREF9177_RS05405 and HMPREF9177_RS05380 | -
3-oxoacyl-[acyl-carrier-protein] reductase (n-C4:0) | Acetoacetyl-ACP + proton + Nicotinamide adenine dinucleotide phosphate - reduced <-> (3R)-3-Hydroxyacyl-[acyl-carrier protein] + Nicotinamide adenine dinucleotide phosphate | cytosol | 1.1.1.100 | HMPREF9177_RS05385 | -
3-hydroxyacyl-[acyl-carrier-protein] dehydratase (n-C4:0) | (3R)-3-Hydroxyacyl-[acyl-carrier protein] -> But-2-enoyl-[acyl-carrier protein] + Water | cytosol | 4.2.1.59 | - | -
enoyl-[acyl-carrier-protein] reductase (NADH) (n-C4:0) | But-2-enoyl-[acyl-carrier protein] + proton + Nicotinamide adenine dinucleotide - reduced -> Butyryl-ACP (n-C4:0ACP) + Nicotinamide adenine dinucleotide | cytosol | 1.3.1.9 | - | -
3-oxoacyl-[acyl-carrier-protein] synthase (n-C6:0) | Butyryl-ACP (n-C4:0ACP) + proton + Malonyl-[acyl-carrier protein] -> 3-Oxohexanoyl-[acyl-carrier protein] + acyl carrier protein + Carbon dioxide | cytosol | 2.3.1.41 | HMPREF9177_RS05405 and HMPREF9177_RS05380 | -
3-oxoacyl-[acyl-carrier-protein] reductase (n-C6:0) | 3-Oxohexanoyl-[acyl-carrier protein] + proton + Nicotinamide adenine dinucleotide phosphate - reduced <-> (R)-3-Hydroxyhexanoyl-[acyl-carrier protein] + Nicotinamide adenine dinucleotide phosphate | cytosol | 1.1.1.100 | HMPREF9177_RS05385 | -
3-hydroxyacyl-[acyl-carrier-protein] dehydratase (n-C6:0) | (R)-3-Hydroxyhexanoyl-[acyl-carrier protein] -> Water + trans-Hex-2-enoyl-[acyl-carrier protein] | cytosol | 4.2.1.59 | - | -
enoyl-[acyl-carrier-protein] reductase (NADH) (n-C6:0) | proton + Nicotinamide adenine dinucleotide - reduced + trans-Hex-2-enoyl-[acyl-carrier protein] -> Hexanoyl-ACP (n-C6:0ACP) + Nicotinamide adenine dinucleotide | cytosol | 1.3.1.9 | - | -
3-oxoacyl-[acyl-carrier-protein] synthase (n-C8:0) | proton + Hexanoyl-ACP (n-C6:0ACP) + Malonyl-[acyl-carrier protein] -> 3-Oxooctanoyl-[acyl-carrier protein] + acyl carrier protein + Carbon dioxide | cytosol | 2.3.1.41 | HMPREF9177_RS05380 and HMPREF9177_RS05405 | -
3-oxoacyl-[acyl-carrier-protein] reductase (n-C8:0) | 3-Oxooctanoyl-[acyl-carrier protein] + proton + Nicotinamide adenine dinucleotide phosphate - reduced <-> (R)-3-Hydroxyoctanoyl-[acyl-carrier protein] + Nicotinamide adenine dinucleotide phosphate | cytosol | 1.1.1.100 | HMPREF9177_RS05385 | -
3-hydroxyacyl-[acyl-carrier-protein] dehydratase (n-C8:0) | (R)-3-Hydroxyoctanoyl-[acyl-carrier protein] -> Water + trans-Oct-2-enoyl-[acyl-carrier protein] | cytosol | 4.2.1.59 | - | -
enoyl-[acyl-carrier-protein] reductase (NADH) (n-C8:0) | proton + Nicotinamide adenine dinucleotide - reduced + trans-Oct-2-enoyl-[acyl-carrier protein] -> Nicotinamide adenine dinucleotide + Octanoyl-ACP (n-C8:0ACP) | cytosol | 1.3.1.9 | - | -
3-oxoacyl-[acyl-carrier-protein] synthase (n-C10:0) | proton + Malonyl-[acyl-carrier protein] + Octanoyl-ACP (n-C8:0ACP) -> 3-Oxodecanoyl-[acyl-carrier protein] + acyl carrier protein + Carbon dioxide | cytosol | 2.3.1.41 | HMPREF9177_RS05380 and HMPREF9177_RS05405 | -
3-oxoacyl-[acyl-carrier-protein] reductase (n-C10:0) | 3-Oxodecanoyl-[acyl-carrier protein] + proton + Nicotinamide adenine dinucleotide phosphate - reduced <-> (R)-3-Hydroxydecanoyl-[acyl-carrier protein] + Nicotinamide adenine dinucleotide phosphate | cytosol | 1.1.1.100 | HMPREF9177_RS05385 | -
3-hydroxyacyl-[acyl-carrier-protein] dehydratase (n-C10:0) | (R)-3-Hydroxydecanoyl-[acyl-carrier protein] -> Water + trans-Dec-2-enoyl-[acyl-carrier protein] | cytosol | 4.2.1.59 | - | -
enoyl-[acyl-carrier-protein] reductase (NADH) (n-C10:0) | proton + Nicotinamide adenine dinucleotide - reduced + trans-Dec-2-enoyl-[acyl-carrier protein] -> Decanoyl-ACP (n-C10:0ACP) + Nicotinamide adenine dinucleotide | cytosol | 1.3.1.9 | - | -
3-oxoacyl-[acyl-carrier-protein] synthase (n-C12:0) | Decanoyl-ACP (n-C10:0ACP) + proton + Malonyl-[acyl-carrier protein] -> 3-Oxododecanoyl-[acyl-carrier protein] + acyl carrier protein + Carbon dioxide | cytosol | 2.3.1.41 | HMPREF9177_RS05380 and HMPREF9177_RS05405 | -
3-oxoacyl-[acyl-carrier-protein] reductase (n-C12:0) | 3-Oxododecanoyl-[acyl-carrier protein] + proton + Nicotinamide adenine dinucleotide phosphate - reduced <-> (R)-3-Hydroxydodecanoyl-[acyl-carrier protein] + Nicotinamide adenine dinucleotide phosphate | cytosol | 1.1.1.100 | HMPREF9177_RS05385 | -
3-hydroxyacyl-[acyl-carrier-protein] dehydratase (n-C12:0) | (R)-3-Hydroxydodecanoyl-[acyl-carrier protein] -> Water + trans-Dodec-2-enoyl-[acyl-carrier protein] | cytosol | 4.2.1.59 | - | -
enoyl-[acyl-carrier-protein] reductase (NADH) (n-C12:0) | proton + Nicotinamide adenine dinucleotide - reduced + trans-Dodec-2-enoyl-[acyl-carrier protein] -> Dodecanoyl-ACP (n-C12:0ACP) + Nicotinamide adenine dinucleotide | cytosol | 1.3.1.9 | - | -
3-oxoacyl-[acyl-carrier-protein] synthase (n-C14:0) | Dodecanoyl-ACP (n-C12:0ACP) + proton + Malonyl-[acyl-carrier protein] -> 3-Oxotetradecanoyl-[acyl-carrier protein] + acyl carrier protein + Carbon dioxide | cytosol | 2.3.1.41 | HMPREF9177_RS05405 and HMPREF9177_RS05380 | -
3-oxoacyl-[acyl-carrier-protein] reductase (n-C14:0) | 3-Oxotetradecanoyl-[acyl-carrier protein] + proton + Nicotinamide adenine dinucleotide phosphate - reduced <-> (R)-3-Hydroxytetradecanoyl-[acyl-carrier protein] + Nicotinamide adenine dinucleotide phosphate | cytosol | 1.1.1.100 | HMPREF9177_RS05385 | -
3-hydroxyacyl-[acyl-carrier-protein] dehydratase (n-C14:0) | (R)-3-Hydroxytetradecanoyl-[acyl-carrier protein] -> Water + trans-Tetradec-2-enoyl-[acyl-carrier protein] | cytosol | 4.2.1.59 | - | -
enoyl-[acyl-carrier-protein] reductase (NADH) (n-C14:0) | proton + Nicotinamide adenine dinucleotide - reduced + trans-Tetradec-2-enoyl-[acyl-carrier protein] -> Myristoyl-ACP (n-C14:0ACP) + Nicotinamide adenine dinucleotide | cytosol | 1.3.1.9 | - | -
3-oxoacyl-[acyl-carrier-protein] synthase (n-C16:0) | proton + Malonyl-[acyl-carrier protein] + Myristoyl-ACP (n-C14:0ACP) -> 3-Oxohexadecanoyl-[acyl-carrier protein] + acyl carrier protein + Carbon dioxide | cytosol | 2.3.1.41 | HMPREF9177_RS05405 and HMPREF9177_RS05380 | -
3-oxoacyl-[acyl-carrier-protein] reductase (n-C16:0) | 3-Oxohexadecanoyl-[acyl-carrier protein] + proton + Nicotinamide adenine dinucleotide phosphate - reduced <-> R-3-hydroxypalmitoyl-[acyl-carrier protein] + Nicotinamide adenine dinucleotide phosphate | cytosol | 1.1.1.100 | HMPREF9177_RS05385 | -
3-hydroxyacyl-[acyl-carrier-protein] dehydratase (n-C16:0) | R-3-hydroxypalmitoyl-[acyl-carrier protein] -> Water + trans-Hexadec-2-enoyl-[acyl-carrier protein] | cytosol | 4.2.1.59 | - | -
enoyl-[acyl-carrier-protein] reductase (NADH) (n-C16:0) | proton + Nicotinamide adenine dinucleotide - reduced + trans-Hexadec-2-enoyl-[acyl-carrier protein] -> Nicotinamide adenine dinucleotide + Palmitoyl-ACP (n-C16:0ACP) | cytosol | 1.3.1.9 | - | -
3-oxoacyl-[acyl-carrier-protein] synthase (n-C18:0) | proton + Malonyl-[acyl-carrier protein] + Palmitoyl-ACP (n-C16:0ACP) -> 3-Oxooctadecanoyl-[acyl-carrier protein] + acyl carrier protein + Carbon dioxide | cytosol | 2.3.1.41 | HMPREF9177_RS05405 and HMPREF9177_RS05380 | -
3-oxoacyl-[acyl-carrier-protein] reductase (n-C18:0) | 3-Oxooctadecanoyl-[acyl-carrier protein] + proton + Nicotinamide adenine dinucleotide phosphate - reduced <-> (R)-3-Hydroxyoctadecanoyl-[acyl-carrier protein] + Nicotinamide adenine dinucleotide phosphate | cytosol | 1.1.1.100 | HMPREF9177_RS05385 | -
3-hydroxyacyl-[acyl-carrier-protein] dehydratase (n-C18:0) | (R)-3-Hydroxyoctadecanoyl-[acyl-carrier protein] -> Water + trans-octadec-2-enoyl-[acyl-carrier protein] | cytosol | 4.2.1.59 | - | -
enoyl-[acyl-carrier-protein] reductase (NADH) (n-C18:0) | proton + Nicotinamide adenine dinucleotide - reduced + trans-octadec-2-enoyl-[acyl-carrier protein] -> Nicotinamide adenine dinucleotide + Octadecanoyl-ACP (n-C18:0ACP) | cytosol | 1.3.1.9 | - | -

Subsystem: Fatty acid synthesis